AGORA2 Escherichia coli 8 0569: Tetrahydrobiopterin metabolism
Organism: Escherichia coli 8 0569
3 reactions and 2 genes.

- 6,7-dihydrobiopterin + proton + Nicotinamide adenine dinucleotide - reduced → Nicotinamide adenine dinucleotide + 5,6,7,8-tetrahydrobiopterin in the cytosol. 6, 7-Dihydropteridine Reductase (EC 1.5.1.34), encoded by BC17_RS18840.
- GTP + Water → 7,8-dihydroneopterin 3-triphosphate(4-) + Formate + proton in the cytosol. GTP Cyclohydrolase I (EC 3.5.4.16), encoded by 1005464.3.2146_1.peg.
- 6,7-dihydrobiopterin + proton + Nicotinamide adenine dinucleotide phosphate - reduced → Nicotinamide adenine dinucleotide phosphate + 5,6,7,8-tetrahydrobiopterin in the cytosol. NADPH:6, 7-Dihydropteridine Oxidoreductase Ec:1.5.1.34, encoded by BC17_RS18840.

Genes: BC17_RS18840, 1005464.3.2146_1.peg